# Protein export - Alkalihalobacillus sp. AL-G
KEGG pathway alkg03060
Organism: Alkalihalobacillus sp. AL-G (Prokaryotes > Bacteria > Bacilli > Alkalihalobacillus)
Projected from a reference pathway through KEGG orthologs, so not all of it need apply to this organism.
Only part of this genome's gene assignments is listed here.
Class: Genetic Information Processing > Folding, sorting and degradation

[Genes]
ffs (MOJ78_00235): signal recognition particle 4.5S RNA [K01983]
secA (MOJ78_18455): preprotein translocase subunit SecA [K03070; EC 7.4.2.8]
secE (MOJ78_00770): preprotein translocase subunit SecE [K03073]
secG (MOJ78_18055): preprotein translocase subunit SecG [K03075]
secY (MOJ78_00950): preprotein translocase subunit SecY [K03076]
lepB (MOJ78_03690): signal peptidase I [K03100; EC 3.4.21.89]
lepB (MOJ78_09720): signal peptidase I [K03100; EC 3.4.21.89]
lspA (MOJ78_09455): signal peptidase II [K03101; EC 3.4.23.36]
ffh (MOJ78_09690): signal recognition particle subunit SRP54 [K03106; EC 3.6.5.4]
ftsY (MOJ78_09680): fused signal recognition particle receptor [K03110]
tatC (MOJ78_01880): sec-independent protein translocase protein TatC [K03118]
tatC (MOJ78_07590): sec-independent protein translocase protein TatC [K03118]
yajC (MOJ78_14460): preprotein translocase subunit YajC [K03210]
spoIIIJ (MOJ78_20780): YidC/Oxa1 family membrane protein insertase [K03217]
secDF (MOJ78_14430): SecD/SecF fusion protein [K12257]
